One subsystem of Path2Models BMID000000140394, a genome-scale metabolic model of Heliobacterium modesticaldum (strain ATCC 51547 / Ice1): 25 reactions and 33 genes.
The model assigns no subsystems; reactions are grouped by the KEGG pathway of their KEGG reaction, so a group may be only a fragment of its pathway. Arrows are two-way because the pipeline did not curate directions.

- D-fructofuranose 1,6-bisphosphate(4-) ⇌ D-glyceraldehyde 3-phosphate + glycerone phosphate in the intracellular. D-fructose-1,6-bisphosphate D-glyceraldehyde-3-phosphate-lyase (glycerone-phosphate-forming) (EC 4.1.2.13), encoded by HM1_1076 or HM1_1787 or MetaCyc_GI46_893_MONOMER or MetaCyc_GI46_1779_MONOMER.
- D-glyceraldehyde 3-phosphate + acetaldehyde ⇌ 2-deoxy-D-ribofuranose 5-phosphate(2-) in the intracellular. 2-deoxy-D-ribose-5-phosphate acetaldehyde-lyase (D-glyceraldehyde-3-phosphate-forming) (EC 4.1.2.4), encoded by HM1_2452 or MetaCyc_GI46_2468_MONOMER.
- H(+) + 2-deoxy-D-ribofuranose 5-phosphate(2-) + ADP ⇌ ATP + Deoxyribose in the intracellular. R02750 (EC 2.7.1.15), encoded by HM1_2416.
- 2-deoxy-alpha-D-ribose 1-phosphate(2-) ⇌ 2-deoxy-D-ribofuranose 5-phosphate(2-) in the intracellular. 2-deoxy-D-ribose 1-phosphate 1,5-phosphomutase (EC 5.4.2.7), encoded by HM1_0315 or MetaCyc_GI46_468_MONOMER.
- sedoheptulose 7-phosphate(2-) + D-glyceraldehyde 3-phosphate ⇌ D-xylulose 5-phosphate(2-) + D-ribose 5-phosphate in the intracellular. Sedoheptulose-7-phosphate:D-glyceraldehyde-3-phosphate glycolaldehyde transferase (EC 2.2.1.1), encoded by HM1_1268 or HM1_1269 or MetaCyc_GI46_703_MONOMER.
- H(+) + AMP + 5-phosphoribosyl diphosphate ⇌ ATP + D-ribose 5-phosphate in the intracellular. ATP:D-ribose-5-phosphate diphosphotransferase (EC 2.7.6.1), encoded by HM1_0727 or MetaCyc_GI46_1242_MONOMER.
- alpha-D-ribose 1-phosphate(2-) ⇌ D-ribose 5-phosphate in the intracellular. D-Ribose 1,5-phosphomutase (EC 5.4.2.2, 5.4.2.7), encoded by HM1_0315 or MetaCyc_GI46_468_MONOMER.
- H(+) + ADP + D-ribose 5-phosphate ⇌ ATP + beta-D-ribose in the intracellular. ATP:D-ribose 5-phosphotransferase (EC 2.7.1.15), encoded by HM1_2416.
- D-ribulose 5-phosphate(2-) ⇌ D-ribose 5-phosphate in the intracellular. D-ribose-5-phosphate aldose-ketose-isomerase (EC 5.3.1.20, 5.3.1.6), encoded by HM1_1088 or MetaCyc_GI46_881_MONOMER.
- D-xylulose 5-phosphate(2-) ⇌ D-ribulose 5-phosphate(2-) in the intracellular. D-Ribulose-5-phosphate 3-epimerase (EC 5.1.3.1), encoded by HM1_2140 or MetaCyc_GI46_2132_MONOMER.
- CO(2) + D-ribulose 5-phosphate(2-) + NADPH ⇌ 6-phosphonatooxy-D-gluconate + NADP(+) in the intracellular. 6-phospho-D-gluconate:NADP+ 2-oxidoreductase (decarboxylating) (EC 1.1.1.-, 1.1.1.44), no gene assigned.
- H2O + 6-O-phosphono-D-glucono-1,5-lactone ⇌ H(+) + 6-phosphonatooxy-D-gluconate in the intracellular. 6-Phospho-D-glucono-1,5-lactone lactonohydrolase (EC 3.1.1.31), no gene assigned.
- H2O + NADP(+) + D-glyceraldehyde 3-phosphate ⇌ 2 H(+) + 3-phospho-D-glycerate + NADPH in the intracellular. D-glyceraldehyde 3-phosphate:NADP+ oxidoreductase (EC 1.2.1.9), encoded by HM1_0998 or MetaCyc_GI46_660_MONOMER or MetaCyc_GI46_1594_MONOMER or MetaCyc_GI46_2618_MONOMER.
- H(+) + 6-O-phosphono-D-glucono-1,5-lactone + NADPH ⇌ NADP(+) + beta-D-glucose 6-phosphate(2-) in the intracellular. D-glucose-6-phosphate:NADP+ 1-oxidoreductase (EC 1.1.1.49), no gene assigned.
- alpha-D-glucose 6-phosphate(2-) ⇌ beta-D-glucose 6-phosphate(2-) in the intracellular. alpha-D-Glucose 6-phosphate ketol-isomerase (EC 5.1.3.15, 5.3.1.9), encoded by HM1_1300.
- D-xylulose 5-phosphate(2-) + D-erythrose 4-phosphate(2-) ⇌ D-glyceraldehyde 3-phosphate + beta-D-fructofuranose 6-phosphate(2-) in the intracellular. D-Fructose 6-phosphate:D-glyceraldehyde-3-phosphate glycolaldehyde transferase (EC 2.2.1.1), encoded by HM1_1268 or HM1_1269.
- D-erythrose 4-phosphate(2-) + beta-D-fructofuranose 6-phosphate(2-) ⇌ sedoheptulose 7-phosphate(2-) + D-glyceraldehyde 3-phosphate in the intracellular. sedoheptulose-7-phosphate:D-glyceraldehyde-3-phosphate glyceronetransferase (EC 2.2.1.2), encoded by HM1_1077 or MetaCyc_GI46_892_MONOMER.
- H2O + acetyl phosphate(2-) + D-glyceraldehyde 3-phosphate ⇌ D-xylulose 5-phosphate(2-) + phosphate in the intracellular. D-Xylulose 5-phosphate D-glyceraldehyde-3-phosphate-lyase (adding phosphate; acetyl-phosphate-forming) (EC 4.1.2.22, 4.1.2.9), no gene assigned.
- H(+) + D-fructofuranose 1,6-bisphosphate(4-) + ADP ⇌ ATP + beta-D-fructofuranose 6-phosphate(2-) in the intracellular. ATP:D-fructose-6-phosphate 1-phosphotransferase (EC 2.7.1.11), encoded by HM1_0078 or HM1_0103 or HM1_1078 or MetaCyc_GI46_78_MONOMER or MetaCyc_GI46_103_MONOMER.
- H2O + D-fructofuranose 1,6-bisphosphate(4-) ⇌ beta-D-fructofuranose 6-phosphate(2-) + phosphate in the intracellular. D-Fructose-1,6-bisphosphate 1-phosphohydrolase (EC 3.1.3.11), encoded by HM1_1078 or HM1_0078 or HM1_0103 or MetaCyc_GI46_891_MONOMER.
- beta-D-fructofuranose 6-phosphate(2-) ⇌ alpha-D-glucose 6-phosphate(2-) in the intracellular. alpha-D-Glucose 6-phosphate ketol-isomerase (EC 5.3.1.9), encoded by HM1_1300 or MetaCyc_GI46_671_MONOMER.
- H(+) + AMP + D-fructofuranose 1,6-bisphosphate(4-) ⇌ ADP + beta-D-fructofuranose 6-phosphate(2-) in the intracellular. ADP:D-fructose-6-phosphate 1-phosphotransferase (EC 2.7.1.146), encoded by HM1_0078 or HM1_0103 or HM1_1078.
- H(+) + 2-phospho-D-glycerate + ADP ⇌ D-glycerate + ATP in the intracellular. ATP:(R)-glycerate 2-phosphotransferase (EC 2.7.1.165, 2.7.1.31), encoded by MetaCyc_GI46_590_MONOMER.
- H(+) + reduced ferredoxin + D-glycerate ⇌ oxidized ferredoxin + H2O + D-glyceraldehyde in the intracellular. glyceraldehyde ferredoxin oxidoreductase (EC 1.2.7.5), encoded by HM1_0998.
- H2O + D-glucono-1,5-lactone ⇌ H(+) + D-gluconate in the intracellular. D-Glucono-1,5-lactone lactonohydrolase (EC 3.1.1.17), no gene assigned.

Subsystem: Pentose phosphate pathway